One subsystem of S63_minglc_871_04-11-2021 (andreas-wagner-uzh/community-assembly-2022), a genome-scale metabolic model of an organism or community that the file does not name: 3 reactions.
The model file names no subsystems; reactions are grouped by the subsystem or pathway that their identifiers have in BiGG, VMH, KEGG or MetaCyc, so a group may be only a fragment of its pathway.

reaction | equation | compartment | EC | gene rule | PMID
5-Oxopent-3-ene-1,2,5-tricarboxylate carboxy-lyase | 5-Carboxy-2-oxohept-3-enedioate <=> CO2 + 2-Oxohept-3-enedioate | cytosol | - | - | -
rxn02882 | H2O + 2-Oxohept-3-enedioate => 4-Hydroxy-2-ketopimelate | cytosol | - | - | -
4-hydroxy-2-oxo-heptandioate succinate semialdehyde-lyase | 4-Hydroxy-2-ketopimelate => Pyruvate + 4-Oxobutanoate | cytosol | - | - | -

Subsystem: 4-hydroxyphenylacetate degradation